AGORA2 Streptococcus infantis SK970: Bile acid metabolism
Organism: Streptococcus infantis SK970
3 reactions and 5 genes.

reaction | equation | compartment | EC | gene rule | PMID
DHOCEHL: 7alpha,12alpha-dihydroxy-3-oxochol-4-enoate hydro-lyase | 7alpha,12alpha-Dihydroxy-3-oxochol-4-enoate <-> H2O + 12alpha-Hydroxy-3-oxochola-4,6-dienoate | cytosol | - | WP_006151137.1 | -
GDCABSHe: Glycodeoxycholate hydrolysis by bile salt hydrolase (EC 3.5.1.24) | Glycodeoxycholic Acid + H2O -> deoxycholic acid + Glycine + H+ | extracellular space | - | HMPREF9954_RS07725 or HMPREF9954_RS06880 or WP_006154466.1 or HMPREF9954_RS07720 | -
TDCABSHe: Taurodeoxycholate hydrolysis by bile salt hydrolase (EC 3.5.1.24) | H2O + Taurodeoxycholic acid -> deoxycholic acid + Taurine | extracellular space | - | HMPREF9954_RS07720 or HMPREF9954_RS07725 or HMPREF9954_RS06880 or WP_006154466.1 | -